One subsystem of 380_genome (pavan-kumar-s/community_modelling), a genome-scale metabolic model of an organism or community that the file does not name: 3 reactions and 2 genes.

- L-Glutamine + D-fructose-6-phosphate ⇌ L-Glutamate + D-Glucosamine phosphate in the cytosol. L-glutamine:D-fructose-6-phosphate isomerase (deaminating) (EC 2.6.1.16, 5.3.1.19), encoded by NODE_3_480404_482227.
- L-Glutamine + 6-O-phosphonato-beta-D-fructofuranose ⇌ L-Glutamate + D-Glucosamine phosphate in the cytosol. L-glutamine:D-fructose-6-phosphate isomerase (deaminating) (EC 2.6.1.16, 5.3.1.19), encoded by NODE_3_480404_482227.
- D-Glucosamine1-phosphate ⇌ D-Glucosamine phosphate in the cytosol. D-Glucosamine 1-phosphate 1,6-phosphomutase (EC 5.4.2.10), encoded by NODE_6_160701_162023.

Genes: NODE_3_480404_482227, NODE_6_160701_162023

Subsystem: CMP-legionaminate biosynthesis I